A KEGG organism pathway
Organism: Dehalococcoides mccartyi CG1 (Prokaryotes > Bacteria > Chloroflexota > Dehalococcoides)
Genes are placed on KEGG's reference pathway by orthology. The organism may not use every step.

[Reactions]
  D-Glucose => D-Glucose 6-phosphate. ATP + D-Glucose <=> ADP + D-Glucose 6-phosphate (R00299, EC 2.7.1.2). Catalysed by glucokinase: X792_00250.
  D-Glucose 6-phosphate <=> D-Fructose 6-phosphate (R00771, EC 5.3.1.9). Catalysed by glucose/mannose-6-phosphate isomerase: X792_02465.

This pathway is Starch and sucrose metabolism - Dehalococcoides mccartyi CG1.
KEGG pathway dmx00500
Class: Metabolism > Carbohydrate metabolism
